One subsystem of AGORA2 Salmonella enterica subsp enterica serovar Enteritidis str LA5, a genome-scale metabolic model of Salmonella enterica subsp enterica serovar Enteritidis str LA5, version 2.01: 12 reactions and 13 genes.

1. D-2,3-Dikety 4-deoxy-epi-inisitol dehydratase, EC 3.7.1.22
   D-2,3-Diketo 4-deoxy-epi-inositol + H2O -> 5-Deoxy glucuronic acid + H+  (cytosol)
   Genes: SELA5_RS08530

2. 1-Phosphatidyl-1D-Myo-Inositol-3, 4-Bisphosphate 4-Phosphohydrolase, EC 3.1.3.66
   H2O + 1-phosphatidyl-1D-myo-inositol 3,4-bisphosphate(5-) -> 1-phosphatidyl-1D-myo-inositol 3-phosphate(3-) + phosphate  (cytosol)
   Genes: SELA5_RS13235

3. Phosphatidylinositol-3, 4, 5-Trisphosphate 3-Phosphatase, EC 3.1.3.67
   H2O + 1-phosphatidyl-1D-myo-inositol 3,4-bisphosphate(5-) -> 1-phosphatidyl-1D-myo-inositol 4-phosphate(3-) + phosphate  (cytosol)
   Genes: WP_000106848.1

4. ATP:1-phosphatidyl-1D-myo-inositol-4-phosphate 5-phosphotransferase
   ATP + 1-phosphatidyl-1D-myo-inositol 4-phosphate(3-) <-> ADP + H+ + phosphatidylinositol 4,5-bisphosphate  (cytosol)
   Genes: WP_000983569.1 or WP_000818621.1

5. Phosphatidylinositol-3,4,5-trisphosphate 3-phosphohydrolase
   H2O + 1-phosphatidyl-1D-myo-inositol 3,4,5-trisphosphate(7-) <-> phosphatidylinositol 4,5-bisphosphate + phosphate  (cytosol)
   Genes: WP_000948786.1

6. Inositol-1, 3-Bisphosphate 3-Phosphatase, EC 3.1.3.64
   H2O + 1D-myo-Inositol 1,3-bisphosphate -> 1D-myo-inositol 1-phosphate(2-) + phosphate  (cytosol)
   Genes: WP_000106848.1

7. Myo-Inositol 1-Phosphatase, EC 3.1.3.25
   H2O + 1D-myo-inositol 1-phosphate(2-) -> myo-inositol + phosphate  (cytosol)
   Genes: SELA5_RS09220

8. Inositol-1, 4, 5-Trisphosphate 3-Kinase
   ATP + 1D-myo-inositol 1,4,5-trisphosphate(6-) -> ADP + H+ + 1D-myo-inositol 1,3,4,5-tetrakisphosphate(8-)  (cytosol)
   Genes: WP_000561676.1 or SELA5_RS19760

9. Inositol-3, 4-Bisphosphate 4-Phosphatase, EC 3.1.3.66
   H2O + 1D-myo-Inositol 3,4-bisphosphate -> 1D-myo-inositol 3-phosphate(2-) + phosphate  (cytosol)
   Genes: SELA5_RS13235

10. Myo-Inositol 3-Phosphatase, EC 3.1.3.25
   H2O + 1D-myo-inositol 3-phosphate(2-) -> myo-inositol + phosphate  (cytosol)
   Genes: SELA5_RS09220

11. Myo-Inositol 4-Phosphatase, EC 3.1.3.25
   H2O + 1D-myo-inositol 4-phosphate(2-) -> myo-inositol + phosphate  (cytosol)
   Genes: SELA5_RS09220

12. myo-Inositol-hexakisphosphate 6-phosphohydrolase
   H2O + myo-inositol hexakisphosphate(12-) <-> myo-inositol 1,3,4,5,6-pentakisphosphate(10-) + phosphate  (cytosol)
   Genes: WP_001132983.1 or SELA5_RS01805 or SELA5_RS23755 or SELA5_RS07665

Genes: SELA5_RS08530, SELA5_RS13235, WP_000106848.1, WP_000561676.1, SELA5_RS19760, SELA5_RS09220, WP_001132983.1, SELA5_RS01805, SELA5_RS23755, SELA5_RS07665, WP_000948786.1, WP_000983569.1, WP_000818621.1

Subsystem: Inositol phosphate metabolism